Pathway: Polyketide sugar unit biosynthesis - Methylocystis sp. SB2
KEGG pathway mesz00523
Organism: Methylocystis sp. SB2 (Prokaryotes > Bacteria > Alphaproteobacteria > Methylocystis)
Projected from a reference pathway through KEGG orthologs, so not all of it need apply to this organism.
Only part of this genome's gene assignments is listed here.
Class: Metabolism > Metabolism of terpenoids and polyketides

## dTDP-L-Rha biosynthesis, Glc-1P => dTDP-L-Rha (module M00793, complete in this genome)
1) D-Glucose 1-phosphate => dTDP-glucose. dTTP + D-Glucose 1-phosphate <=> Diphosphate + dTDP-glucose (R02328, EC 2.7.7.24). Catalysed by glucose-1-phosphate thymidylyltransferase: rfbA (LNB28_11225).
2) dTDP-glucose => dTDP-4-oxo-6-deoxy-D-glucose. dTDP-glucose <=> dTDP-4-oxo-6-deoxy-D-glucose + H2O (R06513, EC 4.2.1.46). Catalysed by dTDP-glucose 4,6-dehydratase: rfbB (LNB28_11210).
3) dTDP-4-oxo-6-deoxy-D-glucose <=> dTDP-4-dehydro-beta-L-rhamnose (R06514, EC 5.1.3.13). Catalysed by dTDP-4-dehydrorhamnose 3,5-epimerase: rfbC (LNB28_11215).
4) dTDP-4-dehydro-beta-L-rhamnose => dTDP-L-rhamnose. dTDP-L-rhamnose + NADP+ <=> dTDP-4-dehydro-beta-L-rhamnose + NADPH + H+ (R02777, EC 1.1.1.133). Catalysed by dTDP-4-dehydrorhamnose reductase: rfbD (LNB28_11220).

## Modules complete in this genome
* dTDP-L-Rha biosynthesis, Glc-1P => dTDP-L-Rha (M00793)
